Nucleotide excision repair - Chlamydia trachomatis L2b/795
KEGG pathway ctlb03420
Organism: Chlamydia trachomatis L2b/795 (Prokaryotes > Bacteria > Chlamydiota > Chlamydia)
Genes are placed on KEGG's reference pathway by orthology. The organism may not use every step.
Class: Genetic Information Processing > Replication and repair

Nucleotide excision repair (NER) is a mechanism to recognize and repair bulky DNA damage caused by compounds, environmental carcinogens, and exposure to UV-light. In humans hereditary defects in the NER pathway are linked to at least three diseases: xeroderma pigmentosum (XP), Cockayne syndrome (CS), and trichothiodystrophy (TTD). The repair of damaged DNA involves at least 30 polypeptides within two different sub-pathways of NER known as transcription-coupled repair (TCR-NER) and global genome repair (GGR-NER). TCR refers to the expedited repair of lesions located in the actively transcribed strand of genes by RNA polymerase II (RNAP II). In GGR-NER the first step of damage recognition involves XPC-hHR23B complex together with XPE complex (in prokaryotes, uvrAB complex). The following steps of GGR-NER and TCR-NER are similar.

Genes
  L2B795_00792: transcription-repair coupling factor [K03723; EC 5.6.2.4]
  L2B795_00344: excinuclease ABC subunit A [K03701]
  L2B795_00614: excinuclease ABC subunit B [K03702]
  L2B795_00839: excinuclease ABC subunit C [K03703]
  L2B795_00639: DNA-dependent helicase II [K03657; EC 5.6.2.4]
  L2B795_00150: NAD-dependent DNA ligase LigA [K01972; EC 6.5.1.2]
